Cardiolipin Biosynthesis CL(i-12:0/13:0/a-21:0/23:0) (SMP0228126)

Organism: Homo sapiens
Category: Metabolite Pathway / Metabolic

Summary
Cardiolipin (CL) is an important component of the inner mitochondrial membrane where it constitutes about 20% of the total lipid composition. It is essential for the optimal function of numerous enzymes that are involved in mitochondrial energy metabolism (Wikipedia). Cardiolipin biosynthesis occurs mainly in the mitochondria, but there also exists an alternative synthesis route for CDP-diacylglycerol that takes place in the endoplasmic reticulum. This second route may supplement this pathway. All membrane-localized enzymes are coloured dark green in the image. First, dihydroxyacetone phosphate (or glycerone phosphate) from glycolysis is used by the cytosolic enzyme glycerol-3-phosphate dehydrogenase [NAD(+)] to synthesize sn-glycerol 3-phosphate. Second, the mitochondrial outer membrane enzyme glycerol-3-phosphate acyltransferase esterifies an acyl-group to the sn-1 position of sn-glycerol 3-phosphate to form 1-acyl-sn-glycerol 3-phosphate (lysophosphatidic acid or LPA). Third, the enzyme 1-acyl-sn-glycerol-3-phosphate acyltransferase converts LPA into phosphatidic acid (PA or 1,2-diacyl-sn-glycerol 3-phosphate) by esterifying an acyl-group to the sn-2 position of the glycerol backbone. PA is then transferred to the inner mitochondrial membrane to continue cardiolipin synthesis. Fourth, magnesium-dependent phosphatidate cytidylyltransferase catalyzes the conversion of PA into CDP-diacylglycerol. Fifth, CDP-diacylglycerol--glycerol-3-phosphate 3-phosphatidyltransferase synthesizes phosphatidylglycerophosphate (PGP). Sixth, phosphatidylglycerophosphatase and protein-tyrosine phosphatase dephosphorylates PGP to form phosphatidylglycerol (PG). Last, cardiolipin synthase catalyzes the synthesis of cardiolipin by transferring a phosphatidyl group from a second CDP-diacylglycerol to PG. It requires a divalent metal cation cofactor.

Reactions among these elements
1. Dihydroxyacetone phosphate + NADH => Glycerol 3-phosphate + NAD; catalysed by Glycerol-3-phosphate dehydrogenase [NAD(+)], cytoplasmic (GPD1)
2. Isododecanoyl-CoA + Glycerol 3-phosphate => Coenzyme A + LysoPA(i-12:0/0:0); catalysed by Glycerol-3-phosphate acyltransferase (GPAM)

Proteins
Glycerol-3-phosphate dehydrogenase [NAD(+)], cytoplasmic (GPD1, P21695); 1-Acyl-sn-glycerol-3-phosphate acyltransferase epsilon (AGPAT5, Q9NUQ2); Phosphatidate cytidylyltransferase 2 (CDS2, O95674); CDP-diacylglycerol--glycerol-3-phosphate 3-phosphatidyltransferase, mitochondrial (PGS1, Q32NB8); Phosphatidylglycerophosphatase and protein-tyrosine phosphatase 1 (PTPMT1, Q8WUK0); Cardiolipin synthase (CRLS1, Q9UJA2); Glycerol-3-phosphate acyltransferase

Genes in the diagram
GPAM

Metabolites
Coenzyme A; Cytidine monophosphate; Cytidine triphosphate; Dihydroxyacetone phosphate; Glycerol 3-phosphate; Hydrogen Ion; Isododecanoyl-CoA; LysoPA(i-12:0/0:0); NAD; NADH; PG(16:0/16:0); Phosphate; Pyrophosphate; Tridecanoyl-CoA; Water

References
PMID 16678169, PMID 21173190, PMID 22409430, PMID 18238778, PMID 16460752, PMID 24549054, PMID 7772607, PMID 14702039, PMID 17974005